One subsystem of Lactobacillus sp. HMSC073B09 (Tjmoutinho/Lactobacillus), a genome-scale metabolic model of Lactobacillus sp. HMSC073B09: 20 reactions and 22 genes.
The model file names no subsystems; reactions are grouped by the subsystem or pathway that their identifiers have in BiGG, VMH, KEGG or MetaCyc, so a group may be only a fragment of its pathway.

1. ATP:L-aspartate 4-phosphotransferase, EC 2.7.2.4
   ATP + L-Aspartate <=> ADP + 4-Phospho-L-aspartate  (cytosol)
   Genes: 1739438_._3_._peg_._2302 or 1739438_._3_._peg_._2783

2. L-Aspartate-4-semialdehyde:NADP+ oxidoreductase (phosphorylating), EC 1.2.1.11
   NADPH + H+ + 4-Phospho-L-aspartate => NADP + Phosphate + L-Aspartate4-semialdehyde  (cytosol)
   Genes: 1739438_._3_._peg_._2785 or 1739438_._3_._peg_._2785

3. L-Homoserine:NAD+ oxidoreductase, EC 1.1.1.3
   NAD + L-Homoserine <=> NADH + H+ + L-Aspartate4-semialdehyde  (cytosol)
   Genes: 1739438_._3_._peg_._2301 or 1739438_._3_._peg_._2301

4. L-Homoserine:NADP+ oxidoreductase, EC 1.1.1.3
   NADP + L-Homoserine <=> NADPH + H+ + L-Aspartate4-semialdehyde  (cytosol)
   Genes: 1739438_._3_._peg_._2301 or 1739438_._3_._peg_._2301

5. ATP:(R)-glycerate 3-phosphotransferase, EC 2.7.1.31
   ATP + Glycerate <=> ADP + H+ + 3-Phosphoglycerate  (cytosol)
   Genes: 1739438_._3_._peg_._1527

6. 3-Phospho-D-glycerate:NAD+ 2-oxidoreductase, EC 1.1.1.95
   NAD + 3-Phosphoglycerate <=> NADH + H+ + 3-Phosphonooxypyruvate  (cytosol)
   Genes: 1739438_._3_._peg_._1149 or 1739438_._3_._peg_._915

7. D-Glycerate:NADP+ 2-oxidoreductase, EC 1.1.1.79, 1.1.1.81
   NADP + Glycerate <=> NADPH + H+ + Hydroxypyruvate  (cytosol)
   Genes: 1739438_._3_._peg_._1375 or 1739438_._3_._peg_._1375

8. D-Glycerate:NAD+ 2-oxidoreductase, EC 1.1.1.26, 1.1.1.29, 1.1.1.81
   NAD + Glycerate <=> NADH + H+ + Hydroxypyruvate  (cytosol)
   Genes: 1739438_._3_._peg_._1375 or 1739438_._3_._peg_._1375 or 1739438_._3_._peg_._1375

9. ATP:L-homoserine O-phosphotransferase, EC 2.7.1.39
   ATP + L-Homoserine <=> ADP + H+ + O-Phospho-L-homoserine  (cytosol)
   Genes: 1739438_._3_._peg_._2299

10. O-phospho-L-homoserine phosphate-lyase (adding water;L-threonine-forming), EC 4.2.3.1, 4.2.99.2
   H2O + O-Phospho-L-homoserine => Phosphate + L-Threonine  (cytosol)
   Genes: 1739438_._3_._peg_._2300

11. rxn12191, EC 1.1.1.-, 1.1.1.1
   NADP + Choline <=> NADPH + H+ + Betaine aldehyde  (cytosol)
   Genes: 1739438_._3_._peg_._1046 or 1739438_._3_._peg_._1257

12. choline dehydrogenase, EC 1.1.1.1
   NAD + Choline <=> NADH + H+ + Betaine aldehyde  (cytosol)
   Genes: 1739438_._3_._peg_._1046 or 1739438_._3_._peg_._1257

13. L-cystathionine cysteine-lyase (deaminating; 2-oxobutanoate-forming), EC 4.4.1.1
   H2O + Cystathionine => NH3 + L-Cysteine + 2-Oxobutyrate  (cytosol)
   Genes: 1739438_._3_._peg_._63

14. S-Adenosyl-L-methionine:glycine N-methyltransferase, EC 2.1.1.156, 2.1.1.162, 2.1.1.20
   S-Adenosyl-homocysteine + H+ + Sarcosine => S-Adenosyl-L-methionine + Glycine  (cytosol)

15. 5,10-Methylenetetrahydrofolate:glycine hydroxymethyltransferase, EC 2.1.2.1
   H2O + Glycine + 5-10-Methylenetetrahydrofolate <=> L-Serine + Tetrahydrofolate  (cytosol)
   Genes: 1739438_._3_._peg_._571

16. L-serine ammonia-lyase, EC 4.2.1.13, 4.3.1.17, 4.3.1.19
   L-Serine => NH3 + Pyruvate  (cytosol)
   Genes: 1739438_._3_._peg_._2666 and 1739438_._3_._peg_._2667

17. L-serine hydro-lyase [adding 1-C-(indol-3-yl)glycerol 3-phosphate; L-tryptophan and glyceraldehyde-3-phosphate-forming], EC 4.2.1.20
   L-Serine + Indoleglycerol phosphate => H2O + L-Tryptophan + Glyceraldehyde3-phosphate  (cytosol)
   Genes: (1739438_._3_._peg_._112 or 1739438_._3_._peg_._2765) and 1739438_._3_._peg_._2766

18. S-aminomethyldihydrolipoylprotein:(6S)-tetrahydrofolate aminomethyltransferase (ammonia-forming), EC 2.1.2.10
   Tetrahydrofolate + S-Aminomethyldihydrolipoylprotein => NH3 + 5-10-Methylenetetrahydrofolate + Dihydrolipolprotein  (cytosol)
   Genes: 1739438_._3_._peg_._589 or 1739438_._3_._peg_._2848

19. dihydrolipoylprotein:NAD+ oxidoreductase, EC 1.8.1.4
   NAD + Dihydrolipolprotein <=> NADH + H+ + Lipoylprotein  (cytosol)
   Genes: 1739438_._3_._peg_._589 or 1739438_._3_._peg_._589

20. L-Arginine:glycine amidinotransferase, EC 2.1.4.1
   Glycine + L-Arginine <=> Ornithine + Glycocyamine  (cytosol)
   Genes: 1739438_._3_._peg_._890

Subsystem: Glycine, serine and threonine metabolism